P2_C10 (Mvgnu/glyclact): Nucleotides
Organism: an organism or community that the file does not name
3 reactions.
The model file names no subsystems; reactions are grouped by the subsystem or pathway that their identifiers have in BiGG, VMH, KEGG or MetaCyc, so a group may be only a fragment of its pathway.

reaction | equation | compartment | EC | gene rule | PMID
ADPglucose diphosphatase | ADPglucose + H2O → AMP + D-Glucose 1-phosphate + 2 H+ | cytosol | 3.6.1.13, 3.6.1.21, 3.6.1.9 | - | -
Adenylate kinase | CMP + CTP ⇌ 2 CDP | cytosol | - | - | -
Sulfate adenylyltransferase | ATP + H+ + Sulfate → Adenosine 5'-phosphosulfate + Diphosphate | cytosol | 2.7.7.4 | - | -